One subsystem of Lactobacillus plantarum WJL (Tjmoutinho/Lactobacillus), a genome-scale metabolic model of Lactiplantibacillus plantarum WJL: 17 reactions and 4 genes.
The model file names no subsystems; reactions are grouped by the subsystem or pathway that their identifiers have in BiGG, VMH, KEGG or MetaCyc, so a group may be only a fragment of its pathway.

1. L-Glutamate:tRNA(Glu) ligase (AMP-forming), EC 6.1.1.17, 6.1.1.24
   ATP + L-Glutamate + tRNA-Glu -> PPi + AMP + H+ + L-Glutamyl-tRNA-Glu  (cytosol)
   Genes: 1350466_._3_._peg_._1342

2. precorrin-8X methylmutase, EC 5.4.1.2, 5.4.99.60
   2 H+ + Cobalt-precorrin 8 <-> Cobyrinate  (cytosol)
   Genes: 1350466_._3_._peg_._44

3. Precorrin 8X 11,12-methylmutase, EC 5.4.1.2, 5.4.99.61
   3 H+ + Precorrin 8 <-> Hydrogenobyrinate  (cytosol)
   Genes: 1350466_._3_._peg_._44

4. protoheme ferro-lyase (protoporphyrin-forming), EC 4.99.1.1
   Protoporphyrin + Fe2+ <-> Heme + 2 H+  (cytosol)
   Genes: 1350466_._3_._peg_._799

5. Nicotinate-nucleotide:dimethylbenzimidazole phospho-D-ribosyltransferase, EC 2.4.2.21
   Nicotinate ribonucleotide + Dimethylbenzimidazole -> H+ + Niacin + alpha-Ribazole 5'-phosphate  (cytosol)

6. alpha-ribazole 5-phosphate phosphatase, EC 3.1.3.73
   H2O + alpha-Ribazole 5'-phosphate -> Phosphate + alpha-Ribazole  (cytosol)

7. Adenosylcobalamin 5'-phosphate synthase, EC 2.7.8.26
   alpha-Ribazole + Adenosylcobinamide-GDP -> H+ + GMP + Calomide  (cytosol)

8. ATP:cobinamide Cobeta-adenosyltransferase, EC 2.5.1.17
   ATP + H+ + Cobinamide -> Triphosphate + Adenosyl cobinamide  (cytosol)

9. Adenosyl cobinamide kinase, EC 2.7.1.156
   ATP + Adenosyl cobinamide <-> ADP + H+ + Adenosyl cobinamide phosphate  (cytosol)
   Genes: 1350466_._3_._peg_._1263

10. rxn04413, EC 2.7.1.156
   GTP + Adenosyl cobinamide <-> GDP + H+ + Adenosyl cobinamide phosphate  (cytosol)
   Genes: 1350466_._3_._peg_._1263

11. Adenosyl cobinamide phosphate guanyltransferase, EC 2.7.7.62
   GTP + Adenosyl cobinamide phosphate -> PPi + H+ + Adenosylcobinamide-GDP  (cytosol)

12. Protoporphyrinogen-IX:oxygen oxidoreductase, EC 1.3.3.4
   6 H2O + 2 Protoporphyrin -> 3 O2 + 2 ProtoporphyrinogenIX  (cytosol)

13. Coproporphyrinogen:oxygen oxidoreductase(decarboxylating), EC 1.3.3.3
   2 H2O + 2 CO2 + ProtoporphyrinogenIX -> O2 + 2 H+ + CoproporphyrinogenIII  (cytosol)

14. Uroporphyrinogen-III carboxy-lyase, EC 4.1.1.37
   4 CO2 + CoproporphyrinogenIII -> 4 H+ + UroporphyrinogenIII  (cytosol)

15. S-Adenosyl-L-methionine:uroporphyrin-III C-methyltransferase, EC 2.1.1.107
   2 S-Adenosyl-L-methionine + UroporphyrinogenIII -> 2 S-Adenosyl-homocysteine + H+ + Precorrin 2  (cytosol)

16. S-Adenosyl-L-methionine:uroporphyrin-III C-methyltransferase, EC 1.3.1.76
   NAD + Precorrin 2 -> NADH + 2 H+ + Sirohydrochlorin  (cytosol)

17. S-Adenosyl-L-methionine:uroporphyrin-III C-methyltransferase, EC 4.99.1.4
   Sirohydrochlorin + Fe2+ -> 2 H+ + Siroheme  (cytosol)

Genes: 1350466_._3_._peg_._1342, 1350466_._3_._peg_._1263, 1350466_._3_._peg_._44, 1350466_._3_._peg_._799

Subsystem: Porphyrin and chlorophyll metabolism